# Cardiolipin Biosynthesis CL(a-13:0/i-20:0/i-14:0/i-12:0) (SMP0047984, PW048890)

Organism: Homo sapiens
Category: Disease

## Description
Cardiolipin (CL) is an important component of the inner mitochondrial membrane where it constitutes about 20% of the total lipid composition. It is essential for the optimal function of numerous enzymes that are involved in mitochondrial energy metabolism. (Wikipedia) Cardiolipin biosynthesis occurs mainly in the mitochondria, but there also exists an alternative synthesis route for CDP-diacylglycerol that takes place in the endoplasmic reticulum. This second route may supplement this pathway. All membrane-localized enzymes are coloured dark green in the image. First, dihydroxyacetone phosphate (or glycerone phosphate) from glycolysis is used by the cytosolic enzyme glycerol-3-phosphate dehydrogenase [NAD(+)] to synthesize sn-glycerol 3-phosphate. Second, the mitochondrial outer membrane enzyme glycerol-3-phosphate acyltransferase esterifies an acyl-group to the sn-1 position of sn-glycerol 3-phosphate to form 1-acyl-sn-glycerol 3-phosphate (lysophosphatidic acid or LPA). Third, the enzyme 1-acyl-sn-glycerol-3-phosphate acyltransferase converts LPA into phosphatidic acid (PA or 1,2-diacyl-sn-glycerol 3-phosphate) by esterifying an acyl-group to the sn-2 position of the glycerol backbone. PA is then transferred to the inner mitochondrial membrane to continue cardiolipin synthesis. Fourth, magnesium-dependent phosphatidate cytidylyltransferase catalyzes the conversion of PA into CDP-diacylglycerol. Fifth, CDP-diacylglycerol--glycerol-3-phosphate 3-phosphatidyltransferase synthesizes phosphatidylglycerophosphate (PGP). Sixth, phosphatidylglycerophosphatase and protein-tyrosine phosphatase dephosphorylates PGP to form phosphatidylglycerol (PG). Last, cardiolipin synthase catalyzes the synthesis of cardiolipin by transferring a phosphatidyl group from a second CDP-diacylglycerol to PG. It requires a divalent metal cation cofactor. Newly synthesized cardiolipins undergo remodeling, a process carried out by the enzyme tafazzin. A mutated tafazzin gene disrupts this post-synthetic remodeling and causes Barth syndrome (BTHS), an X-linked human disease (PMID: 16973164). BTHS patients seem to lack acyl specificity and consequently, many potential cardiolipin species can exist (PMID: 16226238).

## Reactions and transport
1. NADH + Dihydroxyacetone phosphate + Hydrogen Ion => NAD + Glycerol 3-phosphate; catalyst: Glycerol-3-phosphate dehydrogenase [NAD(+)], cytoplasmic (GPD1)
2. Anteisotridecanoyl-CoA + Glycerol 3-phosphate => Coenzyme A + LPA(a-13:0/0:0); catalyst: Glycerol-3-phosphate acyltransferase 1, mitochondrial (GPAM)
3. LPA(a-13:0/0:0) + Isoeicosanoyl-CoA => Coenzyme A + PA(a-13:0/i-20:0); catalyst: 1-acyl-sn-glycerol-3-phosphate acyltransferase epsilon (AGPAT5)
4. Cytidine triphosphate + PA(a-13:0/i-20:0) => CDP-DG(a-13:0/i-20:0) + Pyrophosphate; catalyst: Phosphatidate cytidylyltransferase 2 (CDS2); EC 2.7.7.41
5. CDP-DG(a-13:0/i-20:0) + Glycerol 3-phosphate => Cytidine monophosphate + PGP(a-13:0/i-20:0); catalyst: CDP-diacylglycerol--glycerol-3-phosphate 3-phosphatidyltransferase, mitochondrial (PGS1); EC 2.7.8.5
6. Water + PGP(a-13:0/i-20:0) => PG(a-13:0/i-20:0) + Phosphate; catalyst: Phosphatidylglycerophosphatase and protein-tyrosine phosphatase 1 (PTPMT1)
7. PG(a-13:0/i-20:0) + CDP-DG(i-14:0/i-12:0) => Cytidine monophosphate + CL(a-13:0/i-20:0/i-14:0/i-12:0); catalyst: Cardiolipin synthase (CRLS1)

## Linked pathways
Glycolysis via Dihydroxyacetone phosphate

## Proteins
Phosphatidate cytidylyltransferase 2 (CDS2, O95674); Cardiolipin synthase (CRLS1, Q9UJA2); CDP-diacylglycerol--glycerol-3-phosphate 3-phosphatidyltransferase, mitochondrial (PGS1, Q32NB8); Glycerol-3-phosphate acyltransferase 1, mitochondrial (GPAM, Q9HCL2); Glycerol-3-phosphate dehydrogenase [NAD(+)], cytoplasmic (GPD1, P21695); Phosphatidylglycerophosphatase and protein-tyrosine phosphatase 1 (PTPMT1, Q8WUK0); 1-acyl-sn-glycerol-3-phosphate acyltransferase epsilon (AGPAT5, Q9NUQ2)

## Metabolites
Anteisotridecanoyl-CoA; CDP-DG(a-13:0/i-20:0); CDP-DG(i-14:0/i-12:0); CL(a-13:0/i-20:0/i-14:0/i-12:0); Coenzyme A; Cytidine monophosphate; Cytidine triphosphate; Dihydroxyacetone phosphate; Glycerol 3-phosphate; Hydrogen Ion; Isoeicosanoyl-CoA; LPA(a-13:0/0:0); NAD; NADH; PA(a-13:0/i-20:0); PG(a-13:0/i-20:0); PGP(a-13:0/i-20:0); Phosphate; Pyrophosphate; Water

## References
PMID 16678169, PMID 21173190, PMID 22409430, PMID 18238778, PMID 16460752, PMID 24549054, PMID 7772607, PMID 14702039, PMID 17974005